GCA_900106755.1 (dienerlab/2026_strain_course): Fe(II) oxidation
Organism: an organism or community that the file does not name
14 reactions and 12 genes.

1. quinone reductase, EC 7.1.1.2
   H+ + NADH + Menaquinone 7 → NAD + mql7  (cytosol)
   Genes: FNNN01000023_1_29

2. NADH:ubiquinone oxidoreductase, EC 7.1.1.2
   H+ + NADH + Q → NAD + QH2  (cytosol)
   Genes: (FNNN01000001_1_146 and FNNN01000001_1_147 and FNNN01000001_1_151 and FNNN01000001_1_152 and FNNN01000001_1_153 and (FNNN01000003_1_110 or FNNN01000006_1_133) and FNNN01000003_1_111 and FNNN01000003_1_112 and FNNN01000003_1_114 and FNNN01000003_1_115) or FNNN01000023_1_29

3. NADH dehydrogenase (ubiquinone-8 & 3 protons) (periplasm), EC 7.1.1.2
   5 H+ [cytosol] + NADH [cytosol] + Ubiquinone-8 [cytosol] ⇌ NAD [cytosol] + 4 H+ [extracellular space] + Ubiquinol-8 [cytosol]
   Genes: FNNN01000023_1_29

4. dihydronicotinamide adenine dinucleotide-coenzyme Q reductase, EC 7.1.1.2
   H+ + NADH + Ubiquinone-8 → NAD + Ubiquinol-8  (cytosol)
   Genes: FNNN01000023_1_29

5. Complex I dehydrogenase, EC 7.1.1.2
   H+ + NADH + Ubiquinone-6 → NAD + Ubiquinol-6  (cytosol)
   Genes: FNNN01000023_1_29

6. NADH dehydrogenase (menaquinone-7 & 4 protons), EC 7.1.1.2
   5 H+ [cytosol] + NADH [cytosol] + Menaquinone 7 [cytosol] → NAD [cytosol] + 4 H+ [extracellular space] + mql7 [cytosol]
   Genes: FNNN01000023_1_29

7. NADH dehydrogenase (methylmenaquinone7 & no proton), EC 7.1.1.2
   H+ + NADH + methylmenaquinone 7 → NAD + methymenaquinol 7  (cytosol)
   Genes: FNNN01000023_1_29

8. NADH dehydrogenase (methylmenaquinone-7 & 4 protons), EC 7.1.1.2
   5 H+ [cytosol] + NADH [cytosol] + methylmenaquinone 7 [cytosol] ⇌ NAD [cytosol] + 4 H+ [extracellular space] + methymenaquinol 7 [cytosol]
   Genes: FNNN01000023_1_29

9. NADH dehydrogenase (menaquinone-8 & 0 protons), EC 7.1.1.2
   H+ + NADH + Menaquinone 8 → NAD + Menaquinol 8  (cytosol)
   Genes: FNNN01000023_1_29

10. NADH dehydrogenase (menaquinone-8 & 3 protons) (periplasm), EC 7.1.1.2
   NAD [cytosol] + 3 H+ [extracellular space] + Menaquinol 8 [cytosol] → 4 H+ [cytosol] + NADH [cytosol] + Menaquinone 8 [cytosol]
   Genes: FNNN01000023_1_29

11. NADH dehydrogenase (menaquinone-8 & 2 protons), EC 7.1.1.2
   3 H+ [cytosol] + NADH [cytosol] + Menaquinone 8 [cytosol] → NAD [cytosol] + 2 H+ [extracellular space] + Menaquinol 8 [cytosol]
   Genes: FNNN01000023_1_29

12. NADH dehydrogenase (demethylmenaquinone-8 & 3 protons) (periplasm), EC 7.1.1.2
   NAD [cytosol] + 3 H+ [extracellular space] + 2-Demethylmenaquinol 8 [cytosol] → 4 H+ [cytosol] + NADH [cytosol] + 2-Demethylmenaquinone 8 [cytosol]
   Genes: FNNN01000023_1_29

13. quinone reductase, EC 7.1.1.2
   H+ + NADH + 2-Demethylmenaquinone 8 → NAD + 2-Demethylmenaquinol 8  (cytosol)
   Genes: FNNN01000023_1_29

14. NADH dehydrogenase (demethylmenaquinone-8 & 2.8 protons), EC 7.1.1.2
   3.8 H+ [cytosol] + NADH [cytosol] + 2-Demethylmenaquinone 8 [cytosol] → NAD [cytosol] + 2.8 H+ [extracellular space] + 2-Demethylmenaquinol 8 [cytosol]
   Genes: FNNN01000023_1_29

Genes: FNNN01000023_1_29, FNNN01000001_1_146, FNNN01000001_1_147, FNNN01000001_1_151, FNNN01000001_1_152, FNNN01000001_1_153, FNNN01000003_1_110, FNNN01000006_1_133, FNNN01000003_1_111, FNNN01000003_1_112, FNNN01000003_1_114, FNNN01000003_1_115